SRR9220383.asm1 (Gibbons-Lab/2021_microbiome_course_data): Anaplerotic Reactions
Organism: an organism or community that the file does not name
3 reactions and 4 genes.
The model file names no subsystems; reactions are grouped by the subsystem or pathway that their identifiers have in BiGG, VMH, KEGG or MetaCyc, so a group may be only a fragment of its pathway.

1. Inorganic diphosphatase (PPA), EC 3.6.1.1
   H2O + Diphosphate => H+ + 2 Phosphate  (cytosol)
   Genes: k141_12_150 or k141_12_337 or k141_18_93

2. Inorganic triphosphatase (PPA2), EC 3.6.1.25
   H2O + Inorganic triphosphate => H+ + Phosphate + Diphosphate  (cytosol)
   Genes: k141_12_337

3. Phosphoenolpyruvate carboxylase (PPC), EC 4.1.1.31
   CO2 + H2O + Phosphoenolpyruvate => H+ + Oxaloacetate + Phosphate  (cytosol)
   Genes: k141_21_154